AGORA2 Salmonella enterica subsp enterica serovar Agona str 72 A 52: ROS detoxification
Organism: Salmonella enterica subsp enterica serovar Agona str 72 A 52
3 reactions and 9 genes.

reaction | equation | compartment | EC | gene rule | PMID
Superoxide Dismutase | 2 proton + 2 superoxide → Hydrogen peroxide + O2 | cytosol | 1.15.1.1 | SA72_RS20565 or (SA72_RS09890 or WP_000007294.1) or SA72_RS09930 or WP_000122632.1 | -
hydrogen peroxide reductase (thioredoxin) | Hydrogen peroxide + Reduced thioredoxin → 2 Water + Oxidized thioredoxin | cytosol | 1.11.1.7 | SA72_RS12000 | -
Hydrogen-Peroxide:Hydrogen-Peroxide Oxidoreductase Ec:1.11.1.6 | 2 Hydrogen peroxide → 2 Water + O2 | cytosol | 1.11.1.6 | (SA72_RS20820 or WP_000019105.1 or SA72_RS26835) or (SA72_RS26835 or WP_000019105.1 or SA72_RS20820) | -

Genes: SA72_RS20565, SA72_RS09890, WP_000007294.1, SA72_RS09930, WP_000122632.1, SA72_RS12000, SA72_RS20820, WP_000019105.1, SA72_RS26835